KBase model GCF_000008465.1: Cofactor and Prosthetic Group Biosynthesis
Organism: Idiomarina loihiensis L2TR
4 reactions and 6 genes.
The model file names no subsystems; reactions are grouped by the subsystem or pathway that their identifiers have in BiGG, VMH, KEGG or MetaCyc, so a group may be only a fragment of its pathway.

1. Biotin synthase (rxn08180_c0), EC 2.8.1.6
   S-Adenosyl-L-methionine + S + Dethiobiotin -> L-Methionine + H+ + BIOT + 5'-Deoxyadenosine  (cytosol)
   Genes: bioB [IL_RS06800]

2. 2C-methyl-D-erythritol 2,4 cyclodiphosphate dehydratase (rxn05293_c0)
   NADH + H+ + 2-C-methyl-D-erythritol2-4-cyclodiphosphate -> H2O + NAD + 1-Hydroxy-2-methyl-2-butenyl 4-diphosphate  (cytosol)
   Genes: ispG [IL_RS10450]

3. thiazole phosphate synthesis (rxn09310_c0)
   ATP + L-Tyrosine + L-Cysteine + 1-deoxy-D-xylulose5-phosphate -> H2O + CO2 + PPi + AMP + L-Alanine + 2 H+ + 4-Methyl-5--2-phosphoethyl-thiazole + 4-Hydroxy-benzylalcohol  (cytosol)
   Genes: IL_RS03910 and IL_RS05340 and IL_RS03900 and IL_RS10480

4. S-adenosylmethione:2-demethylmenaquinone methyltransferase (rxn10094_c0)
   S-Adenosyl-L-methionine + 2-Demethylmenaquinone 8 -> S-Adenosyl-homocysteine + H+ + Menaquinone 8  (cytosol)